A KEGG organism pathway
Organism: Methanothermobacter sp. THM-2 (Prokaryotes > Archaea > Methanobacteriota > Methanothermobacter)
Derived from the reference map by orthology, which does not show that the pathway is active here.
Only part of this genome's gene assignments is listed here.

[Reaction sequence 1]
1) GTP => (8S)-3',8-Cyclo-7,8-dihydroguanosine 5'-triphosphate. GTP + S-Adenosyl-L-methionine + Reduced acceptor <=> (8S)-3',8-Cyclo-7,8-dihydroguanosine 5'-triphosphate + 5'-Deoxyadenosine + L-Methionine + Acceptor (R09394, EC 4.1.99.22). Catalysed by GTP 3',8-cyclase: moaA (FZP68_05385).
2) (8S)-3',8-Cyclo-7,8-dihydroguanosine 5'-triphosphate => Precursor Z. (8S)-3',8-Cyclo-7,8-dihydroguanosine 5'-triphosphate + H2O <=> Precursor Z + Diphosphate (R11372, EC 4.6.1.17). Catalysed by cyclic pyranopterin monophosphate synthase: moaC (FZP68_00580).
3) Precursor Z => Molybdopterin. Precursor Z + 2 Thiocarboxy-[sulfur-carrier protein] <=> Molybdopterin + 2 Sulfur-carrier protein (R09395, EC 2.8.1.12). Catalysed by molybdopterin synthase catalytic subunit: FZP68_07700.
4) Molybdopterin => Adenylated molybdopterin. ATP + Molybdopterin <=> Diphosphate + Adenylated molybdopterin (R09726, EC 2.7.7.75). Catalysed by molybdopterin adenylyltransferase: FZP68_06860.
5) Adenylated molybdopterin => Molybdoenzyme molybdenum cofactor. Adenylated molybdopterin + Molybdate <=> Molybdoenzyme molybdenum cofactor + AMP + H2O (R09735, EC 2.10.1.1). Catalysed by molybdopterin molybdotransferase: FZP68_02160, FZP68_04025.

[Further reactions]
* 7,8-Dihydroneopterin => 6-(Hydroxymethyl)-7,8-dihydropterin. 7,8-Dihydroneopterin <=> Glycolaldehyde + 6-(Hydroxymethyl)-7,8-dihydropterin (R03504, EC 4.1.2.25). Catalysed by dihydroneopterin aldolase: FZP68_03885.
* 6-(Hydroxymethyl)-7,8-dihydropterin => 6-Hydroxymethyl-7,8-dihydropterin diphosphate. ATP + 6-(Hydroxymethyl)-7,8-dihydropterin <=> AMP + 6-Hydroxymethyl-7,8-dihydropterin diphosphate (R03503, EC 2.7.6.3). Catalysed by 2-amino-4-hydroxy-6-hydroxymethyldihydropteridine diphosphokinase: FZP68_05640.
* 7,8-Dihydroneopterin 3'-triphosphate => 6-Carboxy-5,6,7,8-tetrahydropterin. 7,8-Dihydroneopterin 3'-triphosphate + H2O <=> 6-Carboxy-5,6,7,8-tetrahydropterin + Acetaldehyde + Triphosphate (R09959, EC 4.1.2.50). Catalysed by 6-pyruvoyltetrahydropterin/6-carboxytetrahydropterin synthase: FZP68_02865.
* 6-Carboxy-5,6,7,8-tetrahydropterin => 7-Carboxy-7-carbaguanine. 6-Carboxy-5,6,7,8-tetrahydropterin <=> 7-Carboxy-7-carbaguanine + Ammonia (R10002, EC 4.3.99.3). Catalysed by 7-carboxy-7-deazaguanine synthase: FZP68_02870.
* 7-Carboxy-7-carbaguanine => 7-Cyano-7-carbaguanine. 2 ATP + Ammonia + 7-Carboxy-7-carbaguanine <=> 2 AMP + 2 Diphosphate + 7-Cyano-7-carbaguanine (R09978, EC 6.3.4.20). Catalysed by 7-cyano-7-deazaguanine synthase: queC (FZP68_03500).
* 7,8-Dihydroneopterin 3'-triphosphate => 6-Pyruvoyltetrahydropterin. 7,8-Dihydroneopterin 3'-triphosphate <=> 6-Pyruvoyltetrahydropterin + Triphosphate (R04286, EC 4.2.3.12). Catalysed by 6-pyruvoyltetrahydropterin/6-carboxytetrahydropterin synthase: FZP68_02865.
* GTP => 7,8-Dihydroneopterin 2',3'-cyclic phosphate. GTP + H2O <=> 7,8-Dihydroneopterin 2',3'-cyclic phosphate + Formate + Diphosphate (R10348, EC 3.5.4.39). Catalysed by GTP cyclohydrolase IV: FZP68_03060.
* 4-(beta-D-Ribofuranosyl)aniline 5'-phosphate + 6-Hydroxymethyl-7,8-dihydropterin diphosphate => N-[(7,8-Dihydropterin-6-yl)methyl]-4-(beta-D-ribofuranosyl)aniline 5'-phosphate. 6-Hydroxymethyl-7,8-dihydropterin diphosphate + 4-(beta-D-Ribofuranosyl)aniline 5'-phosphate <=> N-[(7,8-Dihydropterin-6-yl)methyl]-4-(beta-D-ribofuranosyl)aniline 5'-phosphate + Diphosphate (R10339, EC 2.5.1.105). Catalysed by 7,8-dihydropterin-6-yl-methyl-4-(beta-D-ribofuranosyl)aminobenzene 5'-phosphate synthase: FZP68_03530.
* Molybdoenzyme molybdenum cofactor => Guanylyl molybdenum cofactor. Molybdoenzyme molybdenum cofactor + GTP <=> Guanylyl molybdenum cofactor + Diphosphate (R11581, EC 2.7.7.77). Catalysed by molybdenum cofactor guanylyltransferase: FZP68_07670.
* Molybdoenzyme molybdenum cofactor => Cytidylyl molybdenum cofactor. Molybdoenzyme molybdenum cofactor + CTP <=> Cytidylyl molybdenum cofactor + Diphosphate (R11582, EC 2.7.7.76). Catalysed by molybdenum cofactor cytidylyltransferase: FZP68_04740.
* 7,8-Dihydromethanopterin => 5,6,7,8-Tetrahydromethanopterin. 5,6,7,8-Tetrahydromethanopterin + Acceptor <=> 7,8-Dihydromethanopterin + Reduced acceptor (R10802, EC 1.5.99.15). Catalysed by dihydromethanopterin reductase (acceptor): FZP68_02110.
* 5-Phospho-alpha-D-ribose 1-diphosphate + 4-Hydroxybenzoate => 4-(beta-D-Ribofuranosyl)phenol 5'-phosphate. 5-Phospho-alpha-D-ribose 1-diphosphate + 4-Hydroxybenzoate <=> 4-(beta-D-Ribofuranosyl)phenol 5'-phosphate + CO2 + Diphosphate (R11102, EC 2.4.2.54). Catalysed by beta-ribofuranosylaminobenzene 5'-phosphate synthase: FZP68_00475.

Name of this pathway: Folate biosynthesis - Methanothermobacter sp. THM-2
KEGG pathway metj00790
Class: Metabolism > Metabolism of cofactors and vitamins

[Modules complete in this genome]
* Molybdenum cofactor biosynthesis, GTP => molybdenum cofactor (M00880)
